THRBIOSYN-GS in an organism or community that the file does not name
Subsystem of filtered-Reactions.tbl (DriesClose/Validation-PaRMMoSaHN), a genome-scale metabolic model of an organism or community that the file does not name. It holds 4 reactions and 3 genes.

reaction | equation | compartment | EC | gene rule | PMID
ATP:L-aspartate 4-phosphotransferase | ATP + L-Aspartate ⇌ ADP + 4-Phospho-L-aspartate | cytosol | 2.7.2.4 | OCPOBL_13470 | -
L-Aspartate-4-semialdehyde:NADP+ oxidoreductase (phosphorylating) | Phosphate + NADP + L-Aspartate4-semialdehyde ⇌ H+ + NADPH + 4-Phospho-L-aspartate | cytosol | 1.2.1.11 | OCPOBL_04225 | -
L-Homoserine:NAD+ oxidoreductase | H+ + NADH + L-Aspartate4-semialdehyde → NAD + L-Homoserine | cytosol | 1.1.1.3 | OCPOBL_11280 | -
L-Homoserine:NADP+ oxidoreductase | H+ + NADPH + L-Aspartate4-semialdehyde → NADP + L-Homoserine | cytosol | 1.1.1.3 | OCPOBL_11280 | -